# De Novo Triacylglycerol Biosynthesis TG(18:1(9Z)/16:1(9Z)/22:6(4Z,7Z,10Z,13Z,16Z,19Z)) (SMP0022279, PW023154)

Organism: Homo sapiens
Category: Metabolite Pathway / Metabolic

## Summary
A triglyceride (TG, triacylglycerol, TAG, or triacylglyceride) is an ester derived from glycerol and three fatty acids. Triglycerides are the main constituents of body fat in humans and other animals, as well as vegetable fat. They are also present in the blood to enable the bidirectional transference of adipose fat and blood glucose from the liver, and are a major component of human skin oils. (Wikipedia) De novo biosynthesis of triglycerides is also known as the phosphatidic acid pathway, and it is mainly associated with the liver and adipose tissue. All membrane-localized enzymes are coloured dark green in the image. First, dihydroxyacetone phosphate (or glycerone phosphate) from glycolysis is used by the cytosolic enzyme glycerol-3-phosphate dehydrogenase [NAD(+)] to synthesize sn-glycerol 3-phosphate. Second, the mitochondrial outer membrane enzyme glycerol-3-phosphate acyltransferase esterifies an acyl-group to the sn-1 position of sn-glycerol 3-phosphate to form 1-acyl-sn-glycerol 3-phosphate (lysophosphatidic acid or LPA). The next three steps are localized to the endoplasmic reticulum membrane. The enzyme 1-acyl-sn-glycerol-3-phosphate acyltransferase converts LPA into phosphatidic acid (1,2-diacyl-sn-glycerol 3-phosphate) by esterifying an acyl-group to the sn-2 position of the glycerol backbone. Next, magnesium-dependent phosphatidate phosphatase catalyzes the conversion of phosphatidic acid into diacylglycerol. Last, the enzyme diacylglycerol O-acyltransferase synthesizes triacylglycerol from diacylglycerol and a fatty acyl-CoA.

## Reactions
1. NADH + Dihydroxyacetone phosphate + Hydrogen Ion => NAD + Glycerol 3-phosphate; catalysed by Glycerol-3-phosphate dehydrogenase [NAD(+)], cytoplasmic (GPD1)
2. Oleoyl-CoA + Glycerol 3-phosphate => Coenzyme A + LPA(18:1(9Z)/0:0); catalysed by Glycerol-3-phosphate acyltransferase 1, mitochondrial (GPAM)
3. LPA(18:1(9Z)/0:0) + Palmitoleyl-CoA => Coenzyme A + PA(18:1(9Z)/16:1(9Z)); catalysed by 1-acyl-sn-glycerol-3-phosphate acyltransferase alpha (AGPAT1)
4. PA(18:1(9Z)/16:1(9Z)) + Water => DG(18:1(9Z)/16:1(9Z)/0:0) + Phosphate; catalysed by Phosphatidate phosphatase LPIN1 (LPIN1)
5. DG(18:1(9Z)/16:1(9Z)/0:0) + Docosahexaenoyl-CoA => Coenzyme A + TG(18:1(9Z)/16:1(9Z)/22:6(4Z,7Z,10Z,13Z,16Z,19Z)); catalysed by Diacylglycerol O-acyltransferase 1 (DGAT1)

## Linked pathways
Glycolysis via Dihydroxyacetone phosphate

## Proteins
Glycerol-3-phosphate acyltransferase 1, mitochondrial (GPAM, Q9HCL2); Glycerol-3-phosphate dehydrogenase [NAD(+)], cytoplasmic (GPD1, P21695); 1-acyl-sn-glycerol-3-phosphate acyltransferase alpha (AGPAT1, Q99943); Diacylglycerol O-acyltransferase 1 (DGAT1, O75907); Phosphatidate phosphatase LPIN1 (LPIN1, Q14693)

## Metabolites
Coenzyme A; DG(18:1(9Z)/16:1(9Z)/0:0); Dihydroxyacetone phosphate; Docosahexaenoyl-CoA; Glycerol 3-phosphate; Hydrogen Ion; LPA(18:1(9Z)/0:0); NAD; NADH; Oleoyl-CoA; PA(18:1(9Z)/16:1(9Z)); Palmitoleyl-CoA; Phosphate; TG(18:1(9Z)/16:1(9Z)/22:6(4Z,7Z,10Z,13Z,16Z,19Z)); Water

## References
PMID 18238778, PMID 21873652, PMID 16214399, PMID 8944226, PMID 24549054, PMID 7772607, PMID 14702039, PMID 17974005